Carbohydrate Metabolism in an organism or community that the file does not name
Subsystem of LF_bin_27_pep (JianfengLiu1/Biohydrogen_GEMs_iMeta), a genome-scale metabolic model of an organism or community that the file does not name. It holds 4 reactions and 4 genes.
The model file names no subsystems; reactions are grouped by the subsystem or pathway that their identifiers have in BiGG, VMH, KEGG or MetaCyc, so a group may be only a fragment of its pathway.

reaction | equation | compartment | EC | gene rule | PMID
Arabino-3-hexulose-6-P Isomerase | D-Fructose 6-phosphate => Arabino-3-hexulose-6-P | cytosol | - | LF_bin_27_GM001005 | -
Ribulose-5-P Synthetase | Arabino-3-hexulose-6-P => Formaldehyde + D-Ribulose 5-phosphate | cytosol | - | LF_bin_27_GM001006 | -
Ribokinase reversible | ATP + D-Ribose => ADP + Alpha-D-Ribose 5-phosphate + H+ | cytosol | - | LF_bin_27_GM001281 | -
Tagatose-6-phosphate kinase | ATP + D-Tagatose 6-phosphate => ADP + D-Tagatose 1,6-biphosphate + H+ | cytosol | - | LF_bin_27_GM001715 | -

Genes: LF_bin_27_GM001005, LF_bin_27_GM001281, LF_bin_27_GM001006, LF_bin_27_GM001715